KBase model GCF_000010405.1: Alanine, aspartate and glutamate metabolism
Organism: Candidatus Vesicomyidisocius calyptogenae
11 reactions and 12 genes.
The model file names no subsystems; reactions are grouped by the subsystem or pathway that their identifiers have in BiGG, VMH, KEGG or MetaCyc, so a group may be only a fragment of its pathway.

reaction | equation | compartment | EC | gene rule | PMID
rxn00272_c0: L-Alanine:glyoxylate aminotransferase | L-Alanine + Glyoxalate <=> Pyruvate + Glycine | cytosol | 2.6.1.44 | COSY_RS01450 | -
rxn00262_c0: L-Aspartic acid:oxygen oxidoreductase (deaminating) | H2O + O2 + L-Aspartate => NH3 + H2O2 + Oxaloacetate | cytosol | 1.4.3.16, 1.4.3.2 | COSY_RS04360 | -
rxn00260_c0: L-Aspartate:2-oxoglutarate aminotransferase | 2-Oxoglutarate + L-Aspartate <=> L-Glutamate + Oxaloacetate | cytosol | 2.6.1.1 | COSY_RS01965 | -
rxn00555_c0: L-glutamine:D-fructose-6-phosphate isomerase (deaminating) | L-Glutamine + D-fructose-6-phosphate <=> L-Glutamate + D-Glucosamine phosphate | cytosol | 2.6.1.16 | COSY_RS04070 | -
rxn00187_c0: L-Glutamate:ammonia ligase (ADP-forming) | ATP + NH3 + L-Glutamate => ADP + Phosphate + L-Glutamine + H+ | cytosol | 6.3.1.2 | COSY_RS02280 | -
rxn00416_c0: L-aspartate:L-glutamine amido-ligase (AMP-forming) | H2O + ATP + L-Aspartate + L-Glutamine => PPi + AMP + L-Glutamate + 2 H+ + L-Asparagine | cytosol | 6.3.5.4 | COSY_RS01730 | -
rxn00085_c0: L-Glutamate:NADP+ oxidoreductase (transaminating) | NADP + 2 L-Glutamate <=> NADPH + 2-Oxoglutarate + L-Glutamine + H+ | cytosol | 1.4.1.13 | COSY_RS04630 and COSY_RS04005 | -
rxn00189_c0: L-Glutamine amidohydrolase | H2O + L-Glutamine => NH3 + L-Glutamate | cytosol | 3.5.1.2, 3.5.1.38, 6.3.5.4 | COSY_RS02375 | -
rxn00342_c0: L-Asparagine amidohydrolase | H2O + L-Asparagine => NH3 + L-Aspartate | cytosol | 3.5.1.1, 3.5.1.38 | COSY_RS01115 | -
rxn01434_c0: L-Citrulline:L-aspartate ligase (AMP-forming) | ATP + L-Aspartate + Citrulline <=> PPi + AMP + 2 H+ + L-Argininosuccinate | cytosol | 6.3.4.5 | COSY_RS00760 | -
rxn00802_c0: 2-(Nomega-L-arginino)succinate arginine-lyase (fumarate-forming) | L-Argininosuccinate <=> L-Arginine + Fumarate | cytosol | 4.3.2.1 | COSY_RS03585 | -